AGORA2 Mycobacterium abscessus 5S 0421: Drug metabolism
Organism: Mycobacterium abscessus 5S 0421
4 reactions and 3 genes.
Reactions are grouped by the subsystem they have in other AGORA2 strains.

1. 5-aminosalicylic acid acetylation (AC5ASAc)
   5-Aminosalicylic Acid (Mesalamine) + Acetyl-CoA → N-Acetyl-5-Aminosalicylic Acid + Coenzyme A  (cytoplasm)
   Genes: 1001729.3.4441_47.peg

2. Glycerone Phosphate Phosphohydrolase (Fostamatinib) (ALKP_R788e)
   O2 [extracellular] + R788 (Fostamatinib) [extracellular] → Carbon dioxide [extracellular] + proton [cytoplasm] + hydrogenphosphate [cytoplasm] + R406 [extracellular]
   Genes: 1001729.3.4535.peg

3. Cytidine Deaminase (Gemcitabine) (DFDCYTDD)
   Gemcitabine + Water + proton → 2,2-Difluorodeoxyuridine + Ammonium  (cytoplasm)
   Genes: 1001729.3.3184.peg

4. 5-aminosalicylic acid acetylation (ISNZDAc)
   Acetyl-CoA + Isoniazid ⇌ N-Acetylisoniazid + Coenzyme A  (cytoplasm)
   Genes: 1001729.3.4441_47.peg

Genes: 1001729.3.4441_47.peg, 1001729.3.4535.peg, 1001729.3.3184.peg